Model Exported from COBRA Toolbox (emilpaulitz/PCM): MetaCyc:pyrimidine deoxyribonucleotides de novo biosynthesis I
Organism: an organism or community that the file does not name
20 reactions and 3 genes.

1. ATP:dTDP phosphotransferase (R02093_EXP_1), EC 2.7.4.6
   Adenosine 5-triphosphate + H+, proton + dTDP + 0.0486281 prot_O49203 => Adenosine 5-diphosphate + dTTP  (chloroplast)
   Genes: At4g11010
   Rhea 27682, 27683; KEGG R02093; MetaNetX MNXR101937

2. ATP:dTDP phosphotransferase (reversible) (R02093_REV_EXP_1), EC 2.7.4.6
   Adenosine 5-diphosphate + dTTP + 0.00342846 prot_O49203 => Adenosine 5-triphosphate + H+, proton + dTDP  (chloroplast)
   Genes: At4g11010
   Rhea 27682, 27683; KEGG R02093; MetaNetX MNXR101937

3. ATP:dTDP phosphotransferase (R02093_EXP_2), EC 2.7.4.6
   Adenosine 5-triphosphate + H+, proton + dTDP + 0.0487018 prot_Q8LAH8 => Adenosine 5-diphosphate + dTTP  (chloroplast)
   Genes: At4g23900
   Rhea 27682, 27683; KEGG R02093; MetaNetX MNXR101937

4. ATP:dTDP phosphotransferase (reversible) (R02093_REV_EXP_2), EC 2.7.4.6
   Adenosine 5-diphosphate + dTTP + 0.00343365 prot_Q8LAH8 => Adenosine 5-triphosphate + H+, proton + dTDP  (chloroplast)
   Genes: At4g23900
   Rhea 27682, 27683; KEGG R02093; MetaNetX MNXR101937

5. ATP:dTDP phosphotransferase (R02093_EXP_3), EC 2.7.4.6
   Adenosine 5-triphosphate + H+, proton + dTDP + 0.0482804 prot_O64903 => Adenosine 5-diphosphate + dTTP  (chloroplast)
   Genes: At5g63310
   Rhea 27682, 27683; KEGG R02093; MetaNetX MNXR101937

6. ATP:dTDP phosphotransferase (reversible) (R02093_REV_EXP_3), EC 2.7.4.6
   Adenosine 5-diphosphate + dTTP + 0.00340394 prot_O64903 => Adenosine 5-triphosphate + H+, proton + dTDP  (chloroplast)
   Genes: At5g63310
   Rhea 27682, 27683; KEGG R02093; MetaNetX MNXR101937

7. ATP:dTMP phosphotransferase (R02094), EC 2.7.4.12, 2.7.4.9
   Adenosine 5-triphosphate + H+, proton + dTMP + 0.447731 prot_standard => Adenosine 5-diphosphate + dTDP  (chloroplast)
   Rhea 13517, 13518; KEGG R02094; MetaNetX MNXR97804
   Note: Imported from aragem model, gpr from Uniprot

8. ATP:dCDP phosphotransferase (reversible) (R02326_REV_EXP_1), EC 2.7.4.6
   Adenosine 5-diphosphate + dCTP + 0.00342846 prot_O49203 => Adenosine 5-triphosphate + H+, proton + dCDP  (chloroplast)
   Genes: At4g11010
   Rhea 27678, 27679; KEGG R02326; MetaNetX MNXR101939

9. ATP:dCDP phosphotransferase (R02326_EXP_1), EC 2.7.4.6
   Adenosine 5-triphosphate + H+, proton + dCDP + 0.0674371 prot_O49203 => Adenosine 5-diphosphate + dCTP  (chloroplast)
   Genes: At4g11010
   Rhea 27678, 27679; KEGG R02326; MetaNetX MNXR101939

10. ATP:dCDP phosphotransferase (reversible) (R02326_REV_EXP_2), EC 2.7.4.6
   Adenosine 5-diphosphate + dCTP + 0.00343365 prot_Q8LAH8 => Adenosine 5-triphosphate + H+, proton + dCDP  (chloroplast)
   Genes: At4g23900
   Rhea 27678, 27679; KEGG R02326; MetaNetX MNXR101939

11. ATP:dCDP phosphotransferase (R02326_EXP_2), EC 2.7.4.6
   Adenosine 5-triphosphate + H+, proton + dCDP + 0.0675393 prot_Q8LAH8 => Adenosine 5-diphosphate + dCTP  (chloroplast)
   Genes: At4g23900
   Rhea 27678, 27679; KEGG R02326; MetaNetX MNXR101939

12. ATP:dCDP phosphotransferase (reversible) (R02326_REV_EXP_3), EC 2.7.4.6
   Adenosine 5-diphosphate + dCTP + 0.00340394 prot_O64903 => Adenosine 5-triphosphate + H+, proton + dCDP  (chloroplast)
   Genes: At5g63310
   Rhea 27678, 27679; KEGG R02326; MetaNetX MNXR101939

13. ATP:dCDP phosphotransferase (R02326_EXP_3), EC 2.7.4.6
   Adenosine 5-triphosphate + H+, proton + dCDP + 0.0669549 prot_O64903 => Adenosine 5-diphosphate + dCTP  (chloroplast)
   Genes: At5g63310
   Rhea 27678, 27679; KEGG R02326; MetaNetX MNXR101939

14. ATP:dUDP phosphotransferase (reversible) (R02331_REV_EXP_1), EC 2.7.4.6
   Adenosine 5-diphosphate + dUTP + 0.00342846 prot_O49203 => Adenosine 5-triphosphate + dUDP  (chloroplast)
   Genes: At4g11010
   Rhea 28582, 28583; KEGG R02331; MetaNetX MNXR101938

15. ATP:dUDP phosphotransferase (R02331_EXP_1), EC 2.7.4.6
   Adenosine 5-triphosphate + dUDP + 0.00342846 prot_O49203 => Adenosine 5-diphosphate + dUTP  (chloroplast)
   Genes: At4g11010
   Rhea 28582, 28583; KEGG R02331; MetaNetX MNXR101938

16. ATP:dUDP phosphotransferase (reversible) (R02331_REV_EXP_2), EC 2.7.4.6
   Adenosine 5-diphosphate + dUTP + 0.00343365 prot_Q8LAH8 => Adenosine 5-triphosphate + dUDP  (chloroplast)
   Genes: At4g23900
   Rhea 28582, 28583; KEGG R02331; MetaNetX MNXR101938

17. ATP:dUDP phosphotransferase (R02331_EXP_2), EC 2.7.4.6
   Adenosine 5-triphosphate + dUDP + 0.00343365 prot_Q8LAH8 => Adenosine 5-diphosphate + dUTP  (chloroplast)
   Genes: At4g23900
   Rhea 28582, 28583; KEGG R02331; MetaNetX MNXR101938

18. ATP:dUDP phosphotransferase (reversible) (R02331_REV_EXP_3), EC 2.7.4.6
   Adenosine 5-diphosphate + dUTP + 0.00340394 prot_O64903 => Adenosine 5-triphosphate + dUDP  (chloroplast)
   Genes: At5g63310
   Rhea 28582, 28583; KEGG R02331; MetaNetX MNXR101938

19. ATP:dUDP phosphotransferase (R02331_EXP_3), EC 2.7.4.6
   Adenosine 5-triphosphate + dUDP + 0.00340394 prot_O64903 => Adenosine 5-diphosphate + dUTP  (chloroplast)
   Genes: At5g63310
   Rhea 28582, 28583; KEGG R02331; MetaNetX MNXR101938

20. dUTP nucleotidohydrolase (R02100), EC 3.6.1.23
   H2O, water + H+, proton + dUTP + 0.447731 prot_standard => Diphosphate, Pyrophosphate + dUMP  (chloroplast)
   Rhea 10248, 10249; KEGG R02100; MetaNetX MNXR97822
   Note: Evidence and GPR from Uniprot or BRENDA